One subsystem of P_capillosus (behzadk/ParaGEM), a genome-scale metabolic model of an organism or community that the file does not name: 86 reactions and 72 genes.
The model file names no subsystems; reactions are grouped by the subsystem or pathway that their identifiers have in BiGG, VMH, KEGG or MetaCyc, so a group may be only a fragment of its pathway.

- D-Ribulose 5-phosphate ⇌ D-Arabinose 5-phosphate in the cytosol. Arabinose-5-phosphate isomerase (EC 5.3.1.13), encoded by EDN00829_1.
- Arbutin 6-phosphate + H2O → D-Glucose 6-phosphate + Hydroquinone in the cytosol. Arbutin 6-phosphate glucohydrolase (EC 3.2.1.86), encoded by EDM98902_1.
- D-Glucose 1-phosphate ⇌ D-Glucose 6-phosphate in the cytosol. Phosphoglucomutase (EC 5.4.2.5), encoded by EDN00213_1 or EDN02079_1.
- N-acetylmuramate 6-phosphate + H2O → N-Acetyl-D-glucosamine 6-phosphate + D-Lactate in the cytosol. N-acetylmuramate 6-phosphate hydrolase (EC 4.2.1.126), encoded by EDN00687_1.
- N-Acetyl-D-glucosamine 6-phosphate + H2O → Acetate + D-Glucosamine 6-phosphate in the cytosol. N-acetylglucosamine-6-phosphate deacetylase (EC 3.5.1.25), encoded by EDM98793_1.
- D-Glucosamine 6-phosphate + H2O → D-Fructose 6-phosphate + Ammonium in the cytosol. Glucosamine-6-phosphate deaminase (EC 3.5.99.6), encoded by EDN00691_1.
- D-Fructose 6-phosphate + H2O → D-Fructose + Phosphate in the cytosol. D-fructose 6-phosphate phosphatase, encoded by EDM99620_1.
- ATP + D-Fructose → ADP + D-Fructose 6-phosphate + H+ in the cytosol. Hexokinase (D-fructose:ATP) (EC 2.7.1.4), encoded by EDN00699_1 or EDN01818_1.
- D-Mannose 6-phosphate ⇌ D-Fructose 6-phosphate in the cytosol. Mannose-6-phosphate isomerase (EC 5.3.1.8), encoded by EDN01358_1.
- N-Acetyl-D-mannosamine 6-phosphate ⇌ N-Acetyl-D-glucosamine 6-phosphate in the cytosol. N-acetylmannosamine 6-phosphate epimerase (EC 5.1.3.9), no gene assigned.
- D-Glyceraldehyde + H+ + NADH ⇌ Glycerol + NAD+ in the cytosol. Alcohol dehydrogenase (glycerol) (EC 1.1.1.72), no gene assigned.
- Glycerol + NAD+ → Dihydroxyacetone + H+ + NADH in the cytosol. Glycerol dehydrogenase (EC 1.1.1.6), encoded by EDN01836_1.
- ATP + Glycerol → ADP + Glycerol 3-phosphate + H+ in the cytosol. Glycerol kinase (EC 2.7.1.30), encoded by EDN01562_1.
- Glycerol 3-phosphate + NADP+ ⇌ Dihydroxyacetone phosphate + H+ + NADPH in the cytosol. Glycerol-3-phosphate dehydrogenase (NADP) (EC 1.1.1.94), encoded by EDN00279_1.
- Dihydroxyacetone phosphate + H2O → Dihydroxyacetone + Phosphate in the cytosol. Alkaline phosphatase (EC 3.1.3.2), encoded by EDM98659_1.
- L-Rhamnulose 1-phosphate ⇌ Dihydroxyacetone phosphate + L-Lactaldehyde in the cytosol. Rhamnulose-1-phosphate aldolase (EC 4.1.2.19), encoded by EDN01873_1.
- D-Tagatose 1,6-biphosphate ⇌ Dihydroxyacetone phosphate + Glyceraldehyde 3-phosphate in the cytosol. Tagatose-bisphosphate aldolase (EC 4.1.2.40), no gene assigned.
- H2O + L-Lactaldehyde + NAD+ → 2 H+ + L-Lactate + NADH in the cytosol. Lactaldehyde dehydrogenase (EC 1.2.1.22), encoded by EDM99165_1.
- H+ + L-Lactaldehyde + NADH ⇌ (S)-Propane-1,2-diol + NAD+ in the cytosol. Lacaldehyde reductase (S-propane-1,2-diol forming) (EC 1.1.1.77), encoded by EDN01236_1 or EDN01409_1 or EDN01872_1.
- Glycerol 3-phosphate + H2O → Glycerol + Phosphate in the cytosol. Glycerol-3-phosphatase (EC 3.1.3.21), encoded by EDM99620_1.
- NAD+ + Butanol ⇌ Butanal + H+ + NADH in the cytosol. Alcohol dehydrogenase (butanol) (EC 1.1.1, 1.1.1.-), encoded by EDM99165_1.
- N-Acetyl-D-mannosamine + ATP → N-Acetyl-D-mannosamine 6-phosphate + ADP + H+ in the cytosol. N-acetyl-D-mannosamine kinase (EC 2.7.1.60), encoded by EDM97423_1.
- D Arabinose ⇌ D-Ribulose in the cytosol. L-fucose isomerase (EC 5.3.1.3), encoded by EDN00557_1.
- L-Arabinose ⇌ L-Ribulose in the cytosol. L-arabinose isomerase (EC 5.3.1.4), encoded by EDM98415_1.
- ATP + L-Ribulose → ADP + H+ + L-Ribulose 5-phosphate in the cytosol. L-ribulokinase (L-ribulose) (EC 2.7.1.16), encoded by EDM98414_1.
- L-Ribulose 5-phosphate ⇌ D-Xylulose 5-phosphate in the cytosol. L-ribulose-phosphate 4-epimerase (EC 5.1.3.4), encoded by EDM98416_1.
- H2O + 6pgg c → D-Glucose 6-phosphate + D-Glucose in the cytosol. 6-phospho-beta-glucosidase, encoded by EDM98902_1 or EDN01819_1.
- H2O + Cyclic diguanosine monophosphate → H+ + 5-Phosphoguanylyl(3->5)guanosine in the cytosol. 3,5-cyclic-nucleotide phosphodiesterase, encoded by EDM98202_1 or EDM98211_1 or EDM98236_1 or EDM98501_1 or EDM99963_1 or EDN00724_1 or EDN00982_1 or EDN01263_1.
- Cytidine + H2O → Cytosine + D-Ribose in the cytosol. Cytidine hydrolase (EC 3.2.2.8), encoded by EDN00703_1 or EDN02046_1.
- ATP + D-Ribose → ADP + H+ + Alpha-D-Ribose 5-phosphate in the cytosol. Ribokinase (EC 2.7.1.15), encoded by EDM98930_1 or EDN01882_1.
- H2O + Alpha-D-Ribose 5-phosphate → Phosphate + D-Ribose in the cytosol. Ribose 5-phosphate phosphatase, encoded by EDM99620_1.
- ATP + Deoxyribose → 2-Deoxy-D-ribose 5-phosphate + ADP + H+ in the cytosol. Deoxyribokinase (EC 2.7.1.15), encoded by EDM98930_1.
- 2-Deoxy-D-ribose 5-phosphate → Acetaldehyde + Glyceraldehyde 3-phosphate in the cytosol. Deoxyribose-phosphate aldolase (EC 4.1.2.4), encoded by EDN01197_1.
- Acetaldehyde + H2O + NAD+ → Acetate + 2 H+ + NADH in the cytosol. Aldehyde dehydrogenase (acetaldehyde, NAD) (EC 1.2.1.5), encoded by EDN01409_1.
- H2O + Sucrose 6-phosphate → D-Fructose + D-Glucose 6-phosphate in the cytosol. Beta-fructofuranosidase (EC 3.2.1.26), encoded by EDN01185_1.
- ATP + D-Fructose 1-phosphate → ADP + D-Fructose 1,6-bisphosphate + H+ in the cytosol. Fructose-1-phosphate kinase (EC 2.7.1.56), encoded by EDM99945_1.
- H2O + Melibiose → D-Galactose + D-Glucose in the cytosol. A-galactosidase (melibiose) (EC 3.2.1.22), encoded by EDN01535_1.
- ATP + D-Galactose ⇌ ADP + Alpha-D-Galactose 1-phosphate + H+ in the cytosol. Galactokinase (EC 2.7.1.6), encoded by EDM97545_1.
- Alpha-D-Galactose 1-phosphate + UDPglucose ⇌ D-Glucose 1-phosphate + UDPgalactose in the cytosol. UDPglucose--hexose-1-phosphate uridylyltransferase (EC 2.7.7.12), no gene assigned.
- Maltopentaose + Phosphate ⇌ D-Glucose 1-phosphate + Maltotetraose in the cytosol. Maltodextrin phosphorylase (maltopentaose) (EC 2.4.1.1), encoded by EDM99402_1.
- Maltohexaose + Phosphate ⇌ D-Glucose 1-phosphate + Maltopentaose in the cytosol. Maltodextrin phosphorylase (maltohexaose) (EC 2.4.1.1), encoded by EDM99402_1.
- Maltoheptaose + Phosphate ⇌ D-Glucose 1-phosphate + Maltohexaose in the cytosol. Maltodextrin phosphorylase (maltoheptaose) (EC 2.4.1.1), encoded by EDM99402_1.
- Maltose + Maltohexaose → D-Glucose + Maltoheptaose in the cytosol. Amylomaltase (maltohexaose) (EC 2.4.1.25), encoded by EDM99619_1.
- H2O + Maltoheptaose → D-Glucose + Maltohexaose in the cytosol. Maltodextrin glucosidase (maltoheptaose) (EC 3.2.1.20), encoded by EDN01535_1.
- H2O + Maltohexaose → D-Glucose + Maltopentaose in the cytosol. Maltodextrin glucosidase (maltohexaose) (EC 3.2.1.20), encoded by EDN01535_1.
- Maltose + Maltopentaose → D-Glucose + Maltohexaose in the cytosol. Amylomaltase (maltopentaose) (EC 2.4.1.25), encoded by EDM99619_1.
- H2O + Maltopentaose → D-Glucose + Maltotetraose in the cytosol. Maltodextrin glucosidase (maltopentaose) (EC 3.2.1.74), encoded by EDN01535_1.
- Maltose + Maltotetraose → D-Glucose + Maltopentaose in the cytosol. Amylomaltase (maltotetraose) (EC 2.4.1.25), encoded by EDM99619_1.
- H2O + Maltotetraose → D-Glucose + Maltotriose in the cytosol. Maltodextrin glucosidase (maltotetraose), encoded by EDN01535_1.
- Maltose + Maltotriose → D-Glucose + Maltotetraose in the cytosol. Amylomaltase (maltotriose) (EC 2.4.1.25), encoded by EDM99619_1.
- H2O + Maltotriose → D-Glucose + Maltose in the cytosol. Maltodextrin glucosidase (maltotriose) (EC 3.2.1.20), encoded by EDN01535_1.
- UDPglucose ⇌ UDPgalactose in the cytosol. UDPglucose 4-epimerase (EC 5.1.3.2), encoded by EDM97546_1 or EDN01121_1 or EDN01845_1.
- Galactitol 1-phosphate + NAD+ ⇌ H+ + NADH + D-Tagatose 6-phosphate in the cytosol. Galactitol-1-phosphate dehydrogenase (EC 1.1.1.251, 1.1.1.), no gene assigned.
- ATP + D-Tagatose 6-phosphate → ADP + H+ + D-Tagatose 1,6-biphosphate in the cytosol. Phosphofructokinase (EC 2.7.1.56), encoded by EDN00158_1.
- D-Glucuronate ⇌ D-Fructuronate in the cytosol. Glucuronate isomerase (D-glucuronate) (EC 5.3.1.12), encoded by EDM97575_1.
- D-Mannonate + NAD+ ⇌ D-Fructuronate + H+ + NADH in the cytosol. Mannonate oxidoreductase (EC 1.1.1.57), no gene assigned.
- D-Galacturonate ⇌ D-Tagaturonate in the cytosol. Glucuronate isomerase (D-galacturonate) (EC 5.3.1.12), encoded by EDM97575_1.
- Hydroxypyruvate ⇌ 2-Hydroxy-3-oxopropanoate in the cytosol. Hydroxypyruvate isomerase (EC 5.3.1.22), no gene assigned.
- 2-Hydroxy-3-oxopropanoate + H+ + NADH ⇌ (R)-Glycerate + NAD+ in the cytosol. Tartronate semialdehyde reductase (EC 1.1.1.60), encoded by EDN00010_1.
- H+ + Hydroxypyruvate + NADH → (R)-Glycerate + NAD+ in the cytosol. Hydroxypyruvate reductase (NADH) (EC 1.1.1.81), encoded by EDM99808_1.
- H2O + Lactose → D-Galactose + D-Glucose in the cytosol. B-galactosidase (EC 3.2.1.23), encoded by EDM97803_1 or EDM98077_1 or EDN00677_1.
- L-Lyxose → L-Xylulose in the cytosol. Lyxose isomerase (EC 5.3.1.-), encoded by EDN01871_1.
- ATP + L-Xylulose → ADP + H+ + L-Xylulose 5-phosphate in the cytosol. L-xylulokinase (EC 2.7.1.53), no gene assigned.
- L-Xylulose 5-phosphate → L-Ribulose 5-phosphate in the cytosol. L-xylulose 5-phosphate 3-epimerase (EC 5.1.3.22), encoded by EDM98416_1.
- Methylisocitrate ⇌ Pyruvate + Succinate in the cytosol. Methylisocitrate lyase (EC 4.1.3.30), encoded by EDN00019_1.
- Succinyl-CoA + 3-Methylbutanoic acid ⇌ Succinate + Isovaleryl-CoA in the cytosol. 3-oxoacid CoA-transferase (Succinyl-CoA: 3-methylbutanoate), encoded by EDN01706_1.
- 4-Methyl-2-oxopentanoate + CoA + Ferredoxin (oxidized form 4:2) ⇌ CO2 + H+ + Isovaleryl-CoA + Ferredoxin (reduced form 4:2) in the cytosol. 4-methyl-2-oxopentaoate dehydrogenase (ferredoxin), no gene assigned.
- 3-Methyl-2-oxobutanoate + CoA + Ferredoxin (oxidized form 4:2) ⇌ CO2 + H+ + Isobutyryl-CoA + Ferredoxin (reduced form 4:2) in the cytosol. 3-methyl-2-oxobutanoate dehydrogenase (ferredoxin), no gene assigned.
- Propanoyl-CoA + Succinate → Propionate (n-C3:0) + Succinyl-CoA in the cytosol. Propanoyl-CoA: succinate CoA-transferase (EC 2.8.3.1), encoded by EDN01706_1.
- ATP + CoA + Propionate (n-C3:0) → ADP + Phosphate + Propanoyl-CoA in the cytosol. Acetate-CoA ligase (ADP-forming) (EC 6.2.1.13), no gene assigned.
- H2O + Oxaloacetate + Propanoyl-CoA → 2-Methylcitrate + CoA + H+ in the cytosol. 2-methylcitrate synthase (EC 2.3.3.5), encoded by EDM99153_1.
- Phosphate + Propanoyl-CoA → CoA + Propanoyl phosphate in the cytosol. Phosphate acetyltransferase (EC 2.3.1.8), encoded by EDN01775_1.
- ADP + Propanoyl phosphate ⇌ ATP + Propionate (n-C3:0) in the cytosol. Propionate kinase (EC 2.7.2.15), encoded by EDN00271_1.
- D-Mannonate → 2-Dehydro-3-deoxy-D-gluconate + H2O in the cytosol. D-mannonate hydrolyase (EC 4.2.1.8), encoded by EDM97574_1 or EDM98434_1.
- 2-Dehydro-3-deoxy-D-gluconate + ATP → 2-Dehydro-3-deoxy-D-gluconate 6-phosphate + ADP + H+ in the cytosol. 2-dehydro-3-deoxygluconokinase (EC 2.7.1.45), encoded by EDM97570_1.
- 2-Oxobutanoate + CoA → Formate + Propanoyl-CoA in the cytosol. 2-Oxobutanoate formate lyase (EC 2.3.1.54), encoded by EDM97807_1 and EDM97810_1.
- ATP + CoA + Phenylacetic acid → AMP + Phenylacetyl-CoA + Diphosphate in the cytosol. Phenylacetate-CoA ligase (EC 6.2.1.30), encoded by EDM97444_1.
- D-Mannose 1-phosphate ⇌ D-Mannose 6-phosphate in the cytosol. Phosphomannomutase (EC 5.4.2.8), encoded by EDN01958_1.
- H2O + D-Mannose 6-phosphate → D-Mannose + Phosphate in the cytosol. Mannose 6-phosphate phosphatase, encoded by EDM99620_1.
- ATP + D-Mannose → ADP + H+ + D-Mannose 6-phosphate in the cytosol. Hexokinase (D-mannose:ATP) (EC 2.7.1.7), no gene assigned.
- L-Rhamnose ⇌ L-Rhamnulose in the cytosol. L-rhamnose isomerase (EC 5.3.1.14), encoded by EDN01871_1.
- ATP + L-Rhamnulose → ADP + H+ + L-Rhamnulose 1-phosphate in the cytosol. Rhamnulokinase (EC 2.7.1.5), encoded by EDN01870_1.
- H2O + Alpha,alpha'-Trehalose 6-phosphate → D-Glucose 6-phosphate + D-Glucose in the cytosol. Trehalose-6-phosphate hydrolase (EC 3.2.1.93), encoded by EDN01153_1.
- H2O + Uridine → D-Ribose + Uracil in the cytosol. Uridine hydrolase (EC 3.2.2.3), encoded by EDN00703_1 or EDN02046_1.
- D-Xylose ⇌ D-Xylulose in the cytosol. Xylose isomerase (EC 5.3.1.5), no gene assigned.
- ATP + D-Xylulose → ADP + H+ + D-Xylulose 5-phosphate in the cytosol. Xylulokinase (EC 2.7.1.17), encoded by EDN00739_1 or EDN01361_1.

Genes: EDN00829_1, EDM98902_1, EDN00687_1, EDM98793_1, EDM99165_1, EDN01409_1, EDM98659_1, EDM99619_1, EDM97423_1, EDN00557_1, EDM98415_1, EDN01819_1, EDM98202_1, EDM98211_1, EDM98236_1, EDM98501_1, EDM99963_1, EDN00724_1, EDN00982_1, EDN01263_1, EDN00703_1, EDN02046_1, EDM97570_1, EDM98930_1, EDN01197_1, EDM99620_1, EDN01185_1, EDM99945_1, EDN00279_1, EDN00691_1, EDM97545_1, EDN01535_1, EDN01836_1, EDN01562_1, EDM97575_1, EDN00699_1, EDN01818_1, EDM99808_1, EDM97803_1, EDM98077_1, EDN00677_1, EDN01236_1, EDN01872_1, EDN01871_1, EDN01358_1, EDN00019_1, EDM99153_1, EDM99402_1, EDM97574_1, EDM98434_1, EDM97807_1, EDM97810_1, EDN01706_1, EDM97444_1, EDN00158_1, EDN00213_1, EDN02079_1, EDN01958_1, EDN00271_1, EDN01775_1, EDN01882_1, EDM98414_1, EDM98416_1, EDN01870_1, EDN01873_1, EDN01153_1, EDN00010_1, EDM97546_1, EDN01121_1, EDN01845_1, EDN00739_1, EDN01361_1

Subsystem: Alternate Carbon Metabolism